Path2Models BMID000000140499: Glyoxylate and dicarboxylate metabolism (part 9 of 10)
Organism: Bacillus cereus (strain AH820)
30 reactions and 5759 genes.
The model assigns no subsystems; reactions are grouped by the KEGG pathway of their KEGG reaction, so a group may be only a fragment of its pathway. Arrows are two-way because the pipeline did not curate directions.

(continued) or MetaCyc_GHSL_1396_MONOMER_4817 or MetaCyc_GHSL_1396_MONOMER_4818 or MetaCyc_GHSL_1396_MONOMER_4819 or MetaCyc_GHSL_1396_MONOMER_4820 or MetaCyc_GHSL_1396_MONOMER_4821 or MetaCyc_GHSL_1396_MONOMER_4822 or MetaCyc_GHSL_1396_MONOMER_4823 or MetaCyc_GHSL_1396_MONOMER_4824 or MetaCyc_GHSL_1396_MONOMER_4825 or MetaCyc_GHSL_1396_MONOMER_4826 or MetaCyc_GHSL_1396_MONOMER_4827 or MetaCyc_GHSL_1396_MONOMER_4828 or MetaCyc_GHSL_1396_MONOMER_4829 or MetaCyc_GHSL_1396_MONOMER_4830 or MetaCyc_GHSL_1396_MONOMER_4831 or MetaCyc_GHSL_1396_MONOMER_4832 or MetaCyc_GHSL_1396_MONOMER_4833 or MetaCyc_GHSL_1396_MONOMER_4834 or MetaCyc_GHSL_1396_MONOMER_4835 or MetaCyc_GHSL_1396_MONOMER_4836 or MetaCyc_GHSL_1396_MONOMER_4837 or MetaCyc_GHSL_1396_MONOMER_4838 or MetaCyc_GHSL_1396_MONOMER_4839 or MetaCyc_GHSL_1396_MONOMER_4840 or MetaCyc_GHSL_1396_MONOMER_4841 or MetaCyc_GHSL_1396_MONOMER_4842 or MetaCyc_GHSL_1396_MONOMER_4843 or MetaCyc_GHSL_1396_MONOMER_4844 or MetaCyc_GHSL_1396_MONOMER_4845 or MetaCyc_GHSL_1396_MONOMER_4846 or MetaCyc_GHSL_1396_MONOMER_4847 or MetaCyc_GHSL_1396_MONOMER_4848 or MetaCyc_GHSL_1396_MONOMER_4849 or MetaCyc_GHSL_1396_MONOMER_4850 or MetaCyc_GHSL_1396_MONOMER_4851 or MetaCyc_GHSL_1396_MONOMER_4852 or MetaCyc_GHSL_1396_MONOMER_4853 or MetaCyc_GHSL_1396_MONOMER_4854 or MetaCyc_GHSL_1396_MONOMER_4855 or MetaCyc_GHSL_1396_MONOMER_4856 or MetaCyc_GHSL_1396_MONOMER_4857 or MetaCyc_GHSL_1396_MONOMER_4858 or MetaCyc_GHSL_1396_MONOMER_4859 or MetaCyc_GHSL_1396_MONOMER_4860 or MetaCyc_GHSL_1396_MONOMER_4861 or MetaCyc_GHSL_1396_MONOMER_4862 or MetaCyc_GHSL_1396_MONOMER_4863 or MetaCyc_GHSL_1396_MONOMER_4864 or MetaCyc_GHSL_1396_MONOMER_4865 or MetaCyc_GHSL_1396_MONOMER_4866 or MetaCyc_GHSL_1396_MONOMER_4867 or MetaCyc_GHSL_1396_MONOMER_4868 or MetaCyc_GHSL_1396_MONOMER_4869 or MetaCyc_GHSL_1396_MONOMER_4870 or MetaCyc_GHSL_1396_MONOMER_4871 or MetaCyc_GHSL_1396_MONOMER_4872 or MetaCyc_GHSL_1396_MONOMER_4873 or MetaCyc_GHSL_1396_MONOMER_4874 or MetaCyc_GHSL_1396_MONOMER_4875 or MetaCyc_GHSL_1396_MONOMER_4876 or MetaCyc_GHSL_1396_MONOMER_4877 or MetaCyc_GHSL_1396_MONOMER_4878 or MetaCyc_GHSL_1396_MONOMER_4879 or MetaCyc_GHSL_1396_MONOMER_4880 or MetaCyc_GHSL_1396_MONOMER_4881 or MetaCyc_GHSL_1396_MONOMER_4882 or MetaCyc_GHSL_1396_MONOMER_4883 or MetaCyc_GHSL_1396_MONOMER_4884 or MetaCyc_GHSL_1396_MONOMER_4885 or MetaCyc_GHSL_1396_MONOMER_4886 or MetaCyc_GHSL_1396_MONOMER_4887 or MetaCyc_GHSL_1396_MONOMER_4888 or MetaCyc_GHSL_1396_MONOMER_4889 or MetaCyc_GHSL_1396_MONOMER_4890 or MetaCyc_GHSL_1396_MONOMER_4891 or MetaCyc_GHSL_1396_MONOMER_4892 or MetaCyc_GHSL_1396_MONOMER_4893 or MetaCyc_GHSL_1396_MONOMER_4894 or MetaCyc_GHSL_1396_MONOMER_4895 or MetaCyc_GHSL_1396_MONOMER_4896 or MetaCyc_GHSL_1396_MONOMER_4897 or MetaCyc_GHSL_1396_MONOMER_4898 or MetaCyc_GHSL_1396_MONOMER_4899 or MetaCyc_GHSL_1396_MONOMER_4900 or MetaCyc_GHSL_1396_MONOMER_4901 or MetaCyc_GHSL_1396_MONOMER_4902 or MetaCyc_GHSL_1396_MONOMER_4903 or MetaCyc_GHSL_1396_MONOMER_4904 or MetaCyc_GHSL_1396_MONOMER_4905 or MetaCyc_GHSL_1396_MONOMER_4906 or MetaCyc_GHSL_1396_MONOMER_4907 or MetaCyc_GHSL_1396_MONOMER_4908 or MetaCyc_GHSL_1396_MONOMER_4909 or MetaCyc_GHSL_1396_MONOMER_4910 or MetaCyc_GHSL_1396_MONOMER_4911 or MetaCyc_GHSL_1396_MONOMER_4912 or MetaCyc_GHSL_1396_MONOMER_4913 or MetaCyc_GHSL_1396_MONOMER_4914 or MetaCyc_GHSL_1396_MONOMER_4915 or MetaCyc_GHSL_1396_MONOMER_4916 or MetaCyc_GHSL_1396_MONOMER_4917 or MetaCyc_GHSL_1396_MONOMER_4918 or MetaCyc_GHSL_1396_MONOMER_4919 or MetaCyc_GHSL_1396_MONOMER_4920 or MetaCyc_GHSL_1396_MONOMER_4921 or MetaCyc_GHSL_1396_MONOMER_4922 or MetaCyc_GHSL_1396_MONOMER_4923 or MetaCyc_GHSL_1396_MONOMER_4924 or MetaCyc_GHSL_1396_MONOMER_4925 or MetaCyc_GHSL_1396_MONOMER_4926 or MetaCyc_GHSL_1396_MONOMER_4927 or MetaCyc_GHSL_1396_MONOMER_4928 or MetaCyc_GHSL_1396_MONOMER_4929 or MetaCyc_GHSL_1396_MONOMER_4930 or MetaCyc_GHSL_1396_MONOMER_4931 or MetaCyc_GHSL_1396_MONOMER_4932 or MetaCyc_GHSL_1396_MONOMER_4933 or MetaCyc_GHSL_1396_MONOMER_4934 or MetaCyc_GHSL_1396_MONOMER_4935 or MetaCyc_GHSL_1396_MONOMER_4936 or MetaCyc_GHSL_1396_MONOMER_4937 or MetaCyc_GHSL_1396_MONOMER_4938 or MetaCyc_GHSL_1396_MONOMER_4939 or MetaCyc_GHSL_1396_MONOMER_4940 or MetaCyc_GHSL_1396_MONOMER_4941 or MetaCyc_GHSL_1396_MONOMER_4942 or MetaCyc_GHSL_1396_MONOMER_4943 or MetaCyc_GHSL_1396_MONOMER_4944 or MetaCyc_GHSL_1396_MONOMER_4945 or MetaCyc_GHSL_1396_MONOMER_4946 or MetaCyc_GHSL_1396_MONOMER_4947 or MetaCyc_GHSL_1396_MONOMER_4948 or MetaCyc_GHSL_1396_MONOMER_4949 or MetaCyc_GHSL_1396_MONOMER_4950 or MetaCyc_GHSL_1396_MONOMER_4951 or MetaCyc_GHSL_1396_MONOMER_4952 or MetaCyc_GHSL_1396_MONOMER_4953 or MetaCyc_GHSL_1396_MONOMER_4954 or MetaCyc_GHSL_1396_MONOMER_4955 or MetaCyc_GHSL_1396_MONOMER_4956 or MetaCyc_GHSL_1396_MONOMER_4957 or MetaCyc_GHSL_1396_MONOMER_4958 or MetaCyc_GHSL_1396_MONOMER_4959 or MetaCyc_GHSL_1396_MONOMER_4960 or MetaCyc_GHSL_1396_MONOMER_4961 or MetaCyc_GHSL_1396_MONOMER_4962 or MetaCyc_GHSL_1396_MONOMER_4963 or MetaCyc_GHSL_1396_MONOMER_4964 or MetaCyc_GHSL_1396_MONOMER_4965 or MetaCyc_GHSL_1396_MONOMER_4966 or MetaCyc_GHSL_1396_MONOMER_4967 or MetaCyc_GHSL_1396_MONOMER_4968 or MetaCyc_GHSL_1396_MONOMER_4969 or MetaCyc_GHSL_1396_MONOMER_4970 or MetaCyc_GHSL_1396_MONOMER_4971 or MetaCyc_GHSL_1396_MONOMER_4972 or MetaCyc_GHSL_1396_MONOMER_4973 or MetaCyc_GHSL_1396_MONOMER_4974 or MetaCyc_GHSL_1396_MONOMER_4975 or MetaCyc_GHSL_1396_MONOMER_4976 or MetaCyc_GHSL_1396_MONOMER_4977 or MetaCyc_GHSL_1396_MONOMER_4978 or MetaCyc_GHSL_1396_MONOMER_4979 or MetaCyc_GHSL_1396_MONOMER_4980 or MetaCyc_GHSL_1396_MONOMER_4981 or MetaCyc_GHSL_1396_MONOMER_4982 or MetaCyc_GHSL_1396_MONOMER_4983 or MetaCyc_GHSL_1396_MONOMER_4984 or MetaCyc_GHSL_1396_MONOMER_4985 or MetaCyc_GHSL_1396_MONOMER_4986 or MetaCyc_GHSL_1396_MONOMER_4987 or MetaCyc_GHSL_1396_MONOMER_4988 or MetaCyc_GHSL_1396_MONOMER_4989 or MetaCyc_GHSL_1396_MONOMER_4990 or MetaCyc_GHSL_1396_MONOMER_4991 or MetaCyc_GHSL_1396_MONOMER_4992 or MetaCyc_GHSL_1396_MONOMER_4993 or MetaCyc_GHSL_1396_MONOMER_4994 or MetaCyc_GHSL_1396_MONOMER_4995 or MetaCyc_GHSL_1396_MONOMER_4996 or MetaCyc_GHSL_1396_MONOMER_4997 or MetaCyc_GHSL_1396_MONOMER_4998 or MetaCyc_GHSL_1396_MONOMER_4999 or MetaCyc_GHSL_1396_MONOMER_5000 or MetaCyc_GHSL_1396_MONOMER_5001 or MetaCyc_GHSL_1396_MONOMER_5002 or MetaCyc_GHSL_1396_MONOMER_5003 or MetaCyc_GHSL_1396_MONOMER_5004 or MetaCyc_GHSL_1396_MONOMER_5005 or MetaCyc_GHSL_1396_MONOMER_5006 or MetaCyc_GHSL_1396_MONOMER_5007 or MetaCyc_GHSL_1396_MONOMER_5008 or MetaCyc_GHSL_1396_MONOMER_5009 or MetaCyc_GHSL_1396_MONOMER_5010 or MetaCyc_GHSL_1396_MONOMER_5011 or MetaCyc_GHSL_1396_MONOMER_5012 or MetaCyc_GHSL_1396_MONOMER_5013 or MetaCyc_GHSL_1396_MONOMER_5014 or MetaCyc_GHSL_1396_MONOMER_5015 or MetaCyc_GHSL_1396_MONOMER_5016 or MetaCyc_GHSL_1396_MONOMER_5017 or MetaCyc_GHSL_1396_MONOMER_5018 or MetaCyc_GHSL_1396_MONOMER_5019 or MetaCyc_GHSL_1396_MONOMER_5020 or MetaCyc_GHSL_1396_MONOMER_5021 or MetaCyc_GHSL_1396_MONOMER_5022 or MetaCyc_GHSL_1396_MONOMER_5023 or MetaCyc_GHSL_1396_MONOMER_5024 or MetaCyc_GHSL_1396_MONOMER_5025 or MetaCyc_GHSL_1396_MONOMER_5026 or MetaCyc_GHSL_1396_MONOMER_5027 or MetaCyc_GHSL_1396_MONOMER_5028 or MetaCyc_GHSL_1396_MONOMER_5029 or MetaCyc_GHSL_1396_MONOMER_5030 or MetaCyc_GHSL_1396_MONOMER_5031 or MetaCyc_GHSL_1396_MONOMER_5032 or MetaCyc_GHSL_1396_MONOMER_5033 or MetaCyc_GHSL_1396_MONOMER_5034 or MetaCyc_GHSL_1396_MONOMER_5035 or MetaCyc_GHSL_1396_MONOMER_5036 or MetaCyc_GHSL_1396_MONOMER_5037 or MetaCyc_GHSL_1396_MONOMER_5038 or MetaCyc_GHSL_1396_MONOMER_5039 or MetaCyc_GHSL_1396_MONOMER_5040 or MetaCyc_GHSL_1396_MONOMER_5041 or MetaCyc_GHSL_1396_MONOMER_5042 or MetaCyc_GHSL_1396_MONOMER_5043 or MetaCyc_GHSL_1396_MONOMER_5044 or MetaCyc_GHSL_1396_MONOMER_5045 or MetaCyc_GHSL_1396_MONOMER_5046 or MetaCyc_GHSL_1396_MONOMER_5047 or MetaCyc_GHSL_1396_MONOMER_5048 or MetaCyc_GHSL_1396_MONOMER_5049 or MetaCyc_GHSL_1396_MONOMER_5050 or MetaCyc_GHSL_1396_MONOMER_5051 or MetaCyc_GHSL_1396_MONOMER_5052 or MetaCyc_GHSL_1396_MONOMER_5053 or MetaCyc_GHSL_1396_MONOMER_5054 or MetaCyc_GHSL_1396_MONOMER_5055 or MetaCyc_GHSL_1396_MONOMER_5056 or MetaCyc_GHSL_1396_MONOMER_5057 or MetaCyc_GHSL_1396_MONOMER_5058 or MetaCyc_GHSL_1396_MONOMER_5059 or MetaCyc_GHSL_1396_MONOMER_5060 or MetaCyc_GHSL_1396_MONOMER_5061 or MetaCyc_GHSL_1396_MONOMER_5062 or MetaCyc_GHSL_1396_MONOMER_5063 or MetaCyc_GHSL_1396_MONOMER_5064 or MetaCyc_GHSL_1396_MONOMER_5065 or MetaCyc_GHSL_1396_MONOMER_5066 or MetaCyc_GHSL_1396_MONOMER_5067 or MetaCyc_GHSL_1396_MONOMER_5068 or MetaCyc_GHSL_1396_MONOMER_5069 or MetaCyc_GHSL_1396_MONOMER_5070 or MetaCyc_GHSL_1396_MONOMER_5071 or MetaCyc_GHSL_1396_MONOMER_5072 or MetaCyc_GHSL_1396_MONOMER_5073 or MetaCyc_GHSL_1396_MONOMER_5074 or MetaCyc_GHSL_1396_MONOMER_5075 or MetaCyc_GHSL_1396_MONOMER_5076 or MetaCyc_GHSL_1396_MONOMER_5077 or MetaCyc_GHSL_1396_MONOMER_5078 or MetaCyc_GHSL_1396_MONOMER_5079 or MetaCyc_GHSL_1396_MONOMER_5080 or MetaCyc_GHSL_1396_MONOMER_5081 or MetaCyc_GHSL_1396_MONOMER_5082 or MetaCyc_GHSL_1396_MONOMER_5083 or MetaCyc_GHSL_1396_MONOMER_5084 or MetaCyc_GHSL_1396_MONOMER_5085 or MetaCyc_GHSL_1396_MONOMER_5086 or MetaCyc_GHSL_1396_MONOMER_5087 or MetaCyc_GHSL_1396_MONOMER_5088 or MetaCyc_GHSL_1396_MONOMER_5089 or MetaCyc_GHSL_1396_MONOMER_5090 or MetaCyc_GHSL_1396_MONOMER_5091 or MetaCyc_GHSL_1396_MONOMER_5092 or MetaCyc_GHSL_1396_MONOMER_5093 or MetaCyc_GHSL_1396_MONOMER_5094 or MetaCyc_GHSL_1396_MONOMER_5095 or MetaCyc_GHSL_1396_MONOMER_5096 or MetaCyc_GHSL_1396_MONOMER_5097 or MetaCyc_GHSL_1396_MONOMER_5098 or MetaCyc_GHSL_1396_MONOMER_5099 or MetaCyc_GHSL_1396_MONOMER_5100 or MetaCyc_GHSL_1396_MONOMER_5101 or MetaCyc_GHSL_1396_MONOMER_5102 or MetaCyc_GHSL_1396_MONOMER_5103 or MetaCyc_GHSL_1396_MONOMER_5104 or MetaCyc_GHSL_1396_MONOMER_5105 or MetaCyc_GHSL_1396_MONOMER_5106 or MetaCyc_GHSL_1396_MONOMER_5107 or MetaCyc_GHSL_1396_MONOMER_5108 or MetaCyc_GHSL_1396_MONOMER_5109 or MetaCyc_GHSL_1396_MONOMER_5110 or MetaCyc_GHSL_1396_MONOMER_5111 or MetaCyc_GHSL_1396_MONOMER_5112 or MetaCyc_GHSL_1396_MONOMER_5113 or MetaCyc_GHSL_1396_MONOMER_5114 or MetaCyc_GHSL_1396_MONOMER_5115 or MetaCyc_GHSL_1396_MONOMER_5116 or MetaCyc_GHSL_1396_MONOMER_5117 or MetaCyc_GHSL_1396_MONOMER_5118 or MetaCyc_GHSL_1396_MONOMER_5119 or MetaCyc_GHSL_1396_MONOMER_5120 or MetaCyc_GHSL_1396_MONOMER_5121 or MetaCyc_GHSL_1396_MONOMER_5122 or MetaCyc_GHSL_1396_MONOMER_5123 or MetaCyc_GHSL_1396_MONOMER_5124 or MetaCyc_GHSL_1396_MONOMER_5125 or MetaCyc_GHSL_1396_MONOMER_5126 or MetaCyc_GHSL_1396_MONOMER_5127 or MetaCyc_GHSL_1396_MONOMER_5128 or MetaCyc_GHSL_1396_MONOMER_5129 or MetaCyc_GHSL_1396_MONOMER_5130 or MetaCyc_GHSL_1396_MONOMER_5131 or MetaCyc_GHSL_1396_MONOMER_5132 or MetaCyc_GHSL_1396_MONOMER_5133 or MetaCyc_GHSL_1396_MONOMER_5134 or MetaCyc_GHSL_1396_MONOMER_5135 or MetaCyc_GHSL_1396_MONOMER_5136 or MetaCyc_GHSL_1396_MONOMER_5137 or MetaCyc_GHSL_1396_MONOMER_5138 or MetaCyc_GHSL_1396_MONOMER_5139 or MetaCyc_GHSL_1396_MONOMER_5140 or MetaCyc_GHSL_1396_MONOMER_5141 or MetaCyc_GHSL_1396_MONOMER_5142 or MetaCyc_GHSL_1396_MONOMER_5143 or MetaCyc_GHSL_1396_MONOMER_5144 or MetaCyc_GHSL_1396_MONOMER_5145 or MetaCyc_GHSL_1396_MONOMER_5146 or MetaCyc_GHSL_1396_MONOMER_5147 or MetaCyc_GHSL_1396_MONOMER_5148 or MetaCyc_GHSL_1396_MONOMER_5149 or MetaCyc_GHSL_1396_MONOMER_5150 or MetaCyc_GHSL_1396_MONOMER_5151 or MetaCyc_GHSL_1396_MONOMER_5152 or MetaCyc_GHSL_1396_MONOMER_5153 or MetaCyc_GHSL_1396_MONOMER_5154 or MetaCyc_GHSL_1396_MONOMER_5155 or MetaCyc_GHSL_1396_MONOMER_5156 or MetaCyc_GHSL_1396_MONOMER_5157 or MetaCyc_GHSL_1396_MONOMER_5158 or MetaCyc_GHSL_1396_MONOMER_5159 or MetaCyc_GHSL_1396_MONOMER_5160 or MetaCyc_GHSL_1396_MONOMER_5161 or MetaCyc_GHSL_1396_MONOMER_5162 or MetaCyc_GHSL_1396_MONOMER_5163 or MetaCyc_GHSL_1396_MONOMER_5164 or MetaCyc_GHSL_1396_MONOMER_5165 or MetaCyc_GHSL_1396_MONOMER_5166 or MetaCyc_GHSL_1396_MONOMER_5167 or MetaCyc_GHSL_1396_MONOMER_5168 or MetaCyc_GHSL_1396_MONOMER_5169 or MetaCyc_GHSL_1396_MONOMER_5170 or MetaCyc_GHSL_1396_MONOMER_5171 or MetaCyc_GHSL_1396_MONOMER_5172 or MetaCyc_GHSL_1396_MONOMER_5173 or MetaCyc_GHSL_1396_MONOMER_5174 or MetaCyc_GHSL_1396_MONOMER_5175 or MetaCyc_GHSL_1396_MONOMER_5176 or MetaCyc_GHSL_1396_MONOMER_5177 or MetaCyc_GHSL_1396_MONOMER_5178 or MetaCyc_GHSL_1396_MONOMER_5179 or MetaCyc_GHSL_1396_MONOMER_5180 or MetaCyc_GHSL_1396_MONOMER_5181 or MetaCyc_GHSL_1396_MONOMER_5182 or MetaCyc_GHSL_1396_MONOMER_5183 or MetaCyc_GHSL_1396_MONOMER_5184 or MetaCyc_GHSL_1396_MONOMER_5185 or MetaCyc_GHSL_1396_MONOMER_5186 or MetaCyc_GHSL_1396_MONOMER_5187 or MetaCyc_GHSL_1396_MONOMER_5188 or MetaCyc_GHSL_1396_MONOMER_5189 or MetaCyc_GHSL_1396_MONOMER_5190 or MetaCyc_GHSL_1396_MONOMER_5191 or MetaCyc_GHSL_1396_MONOMER_5192 or MetaCyc_GHSL_1396_MONOMER_5193 or MetaCyc_GHSL_1396_MONOMER_5194 or MetaCyc_GHSL_1396_MONOMER_5195 or MetaCyc_GHSL_1396_MONOMER_5196 or MetaCyc_GHSL_1396_MONOMER_5197 or MetaCyc_GHSL_1396_MONOMER_5198 or MetaCyc_GHSL_1396_MONOMER_5199 or MetaCyc_GHSL_1396_MONOMER_5200 or MetaCyc_GHSL_1396_MONOMER_5201 or MetaCyc_GHSL_1396_MONOMER_5202 or MetaCyc_GHSL_1396_MONOMER_5203 or MetaCyc_GHSL_1396_MONOMER_5204 or MetaCyc_GHSL_1396_MONOMER_5205 or MetaCyc_GHSL_1396_MONOMER_5206 or MetaCyc_GHSL_1396_MONOMER_5207 or MetaCyc_GHSL_1396_MONOMER_5208 or MetaCyc_GHSL_1396_MONOMER_5209 or MetaCyc_GHSL_1396_MONOMER_5210 or MetaCyc_GHSL_1396_MONOMER_5211 or MetaCyc_GHSL_1396_MONOMER_5212 or MetaCyc_GHSL_1396_MONOMER_5213 or MetaCyc_GHSL_1396_MONOMER_5214 or MetaCyc_GHSL_1396_MONOMER_5215 or MetaCyc_GHSL_1396_MONOMER_5216 or MetaCyc_GHSL_1396_MONOMER_5217 or MetaCyc_GHSL_1396_MONOMER_5218 or MetaCyc_GHSL_1396_MONOMER_5219 or MetaCyc_GHSL_1396_MONOMER_5220 or MetaCyc_GHSL_1396_MONOMER_5221 or MetaCyc_GHSL_1396_MONOMER_5222 or MetaCyc_GHSL_1396_MONOMER_5223 or MetaCyc_GHSL_1396_MONOMER_5224 or MetaCyc_GHSL_1396_MONOMER_5225 or MetaCyc_GHSL_1396_MONOMER_5226 or MetaCyc_GHSL_1396_MONOMER_5227 or MetaCyc_GHSL_1396_MONOMER_5228 or MetaCyc_GHSL_1396_MONOMER_5229 or MetaCyc_GHSL_1396_MONOMER_5230 or MetaCyc_GHSL_1396_MONOMER_5231 or MetaCyc_GHSL_1396_MONOMER_5232 or MetaCyc_GHSL_1396_MONOMER_5233 or MetaCyc_GHSL_1396_MONOMER_5234 or MetaCyc_GHSL_1396_MONOMER_5235 or MetaCyc_GHSL_1396_MONOMER_5236 or MetaCyc_GHSL_1396_MONOMER_5237 or MetaCyc_GHSL_1396_MONOMER_5238 or MetaCyc_GHSL_1396_MONOMER_5239 or MetaCyc_GHSL_1396_MONOMER_5240 or MetaCyc_GHSL_1396_MONOMER_5241 or MetaCyc_GHSL_1396_MONOMER_5242 or MetaCyc_GHSL_1396_MONOMER_5243 or MetaCyc_GHSL_1396_MONOMER_5244 or MetaCyc_GHSL_1396_MONOMER_5245 or MetaCyc_GHSL_1396_MONOMER_5246 or MetaCyc_GHSL_1396_MONOMER_5247 or MetaCyc_GHSL_1396_MONOMER_5248 or MetaCyc_GHSL_1396_MONOMER_5249 or MetaCyc_GHSL_1396_MONOMER_5250 or MetaCyc_GHSL_1396_MONOMER_5251 or MetaCyc_GHSL_1396_MONOMER_5252 or MetaCyc_GHSL_1396_MONOMER_5253 or MetaCyc_GHSL_1396_MONOMER_5254 or MetaCyc_GHSL_1396_MONOMER_5255 or MetaCyc_GHSL_1396_MONOMER_5256 or MetaCyc_GHSL_1396_MONOMER_5257 or MetaCyc_GHSL_1396_MONOMER_5258 or MetaCyc_GHSL_1396_MONOMER_5259 or MetaCyc_GHSL_1396_MONOMER_5260 or MetaCyc_GHSL_1396_MONOMER_5261 or MetaCyc_GHSL_1396_MONOMER_5262 or MetaCyc_GHSL_1396_MONOMER_5263 or MetaCyc_GHSL_1396_MONOMER_5264 or MetaCyc_GHSL_1396_MONOMER_5265 or MetaCyc_GHSL_1396_MONOMER_5266 or MetaCyc_GHSL_1396_MONOMER_5267 or MetaCyc_GHSL_1396_MONOMER_5268 or MetaCyc_GHSL_1396_MONOMER_5269 or MetaCyc_GHSL_1396_MONOMER_5270 or MetaCyc_GHSL_1396_MONOMER_5271 or MetaCyc_GHSL_1396_MONOMER_5272 or MetaCyc_GHSL_1396_MONOMER_5273 or MetaCyc_GHSL_1396_MONOMER_5274 or MetaCyc_GHSL_1396_MONOMER_5275 or MetaCyc_GHSL_1396_MONOMER_5276 or MetaCyc_GHSL_1396_MONOMER_5277 or MetaCyc_GHSL_1396_MONOMER_5278 or MetaCyc_GHSL_1396_MONOMER_5279 or MetaCyc_GHSL_1396_MONOMER_5280 or MetaCyc_GHSL_1396_MONOMER_5281 or MetaCyc_GHSL_1396_MONOMER_5282 or MetaCyc_GHSL_1396_MONOMER_5283 or MetaCyc_GHSL_1396_MONOMER_5284 or MetaCyc_GHSL_1396_MONOMER_5285 or MetaCyc_GHSL_1396_MONOMER_5286 or MetaCyc_GHSL_1396_MONOMER_5287 or MetaCyc_GHSL_1396_MONOMER_5288 or MetaCyc_GHSL_1396_MONOMER_5289 or MetaCyc_GHSL_1396_MONOMER_5290 or MetaCyc_GHSL_1396_MONOMER_5291 or MetaCyc_GHSL_1396_MONOMER_5292 or MetaCyc_GHSL_1396_MONOMER_5293 or MetaCyc_GHSL_1396_MONOMER_5294 or MetaCyc_GHSL_1396_MONOMER_5295 or MetaCyc_GHSL_1396_MONOMER_5296 or MetaCyc_GHSL_1396_MONOMER_5297 or MetaCyc_GHSL_1396_MONOMER_5298 or MetaCyc_GHSL_1396_MONOMER_5299 or MetaCyc_GHSL_1396_MONOMER_5300 or MetaCyc_GHSL_1396_MONOMER_5301 or MetaCyc_GHSL_1396_MONOMER_5302 or MetaCyc_GHSL_1396_MONOMER_5303 or MetaCyc_GHSL_1396_MONOMER_5304 or MetaCyc_GHSL_1396_MONOMER_5305 or MetaCyc_GHSL_1396_MONOMER_5306 or MetaCyc_GHSL_1396_MONOMER_5307 or MetaCyc_GHSL_1396_MONOMER_5308 or MetaCyc_GHSL_1396_MONOMER_5309 or MetaCyc_GHSL_1396_MONOMER_5310 or MetaCyc_GHSL_1396_MONOMER_5311 or MetaCyc_GHSL_1396_MONOMER_5312 or MetaCyc_GHSL_1396_MONOMER_5313 or MetaCyc_GHSL_1396_MONOMER_5314 or MetaCyc_GHSL_1396_MONOMER_5315 or MetaCyc_GHSL_1396_MONOMER_5316 or MetaCyc_GHSL_1396_MONOMER_5317 or MetaCyc_GHSL_1396_MONOMER_5318 or MetaCyc_GHSL_1396_MONOMER_5319 or MetaCyc_GHSL_1396_MONOMER_5320 or MetaCyc_GHSL_1396_MONOMER_5321 or MetaCyc_GHSL_1396_MONOMER_5322 or MetaCyc_GHSL_1396_MONOMER_5323 or MetaCyc_GHSL_1396_MONOMER_5324 or MetaCyc_GHSL_1396_MONOMER_5325 or MetaCyc_GHSL_1396_MONOMER_5326 or MetaCyc_GHSL_1396_MONOMER_5327 or MetaCyc_GHSL_1396_MONOMER_5328 or MetaCyc_GHSL_1396_MONOMER_5329 or MetaCyc_GHSL_1396_MONOMER_5330 or MetaCyc_GHSL_1396_MONOMER_5331 or MetaCyc_GHSL_1396_MONOMER_5332 or MetaCyc_GHSL_1396_MONOMER_5333 or MetaCyc_GHSL_1396_MONOMER_5334 or MetaCyc_GHSL_1396_MONOMER_5335 or MetaCyc_GHSL_1396_MONOMER_5336 or MetaCyc_GHSL_1396_MONOMER_5337 or MetaCyc_GHSL_1396_MONOMER_5338 or MetaCyc_GHSL_1396_MONOMER_5339 or MetaCyc_GHSL_1396_MONOMER_5340 or MetaCyc_GHSL_1396_MONOMER_5341 or MetaCyc_GHSL_1396_MONOMER_5342 or MetaCyc_GHSL_1396_MONOMER_5343 or MetaCyc_GHSL_1396_MONOMER_5344 or MetaCyc_GHSL_1396_MONOMER_5345 or MetaCyc_GHSL_1396_MONOMER_5346 or MetaCyc_GHSL_1396_MONOMER_5347 or MetaCyc_GHSL_1396_MONOMER_5348 or MetaCyc_GHSL_1396_MONOMER_5349 or MetaCyc_GHSL_1396_MONOMER_5350 or MetaCyc_GHSL_1396_MONOMER_5351 or MetaCyc_GHSL_1396_MONOMER_5352 or MetaCyc_GHSL_1396_MONOMER_5353 or MetaCyc_GHSL_1396_MONOMER_5354 or MetaCyc_GHSL_1396_MONOMER_5355 or MetaCyc_GHSL_1396_MONOMER_5356 or MetaCyc_GHSL_1396_MONOMER_5357 or MetaCyc_GHSL_1396_MONOMER_5358 or MetaCyc_GHSL_1396_MONOMER_5359 or MetaCyc_GHSL_1396_MONOMER_5360 or MetaCyc_GHSL_1396_MONOMER_5361 or MetaCyc_GHSL_1396_MONOMER_5362 or MetaCyc_GHSL_1396_MONOMER_5363 or MetaCyc_GHSL_1396_MONOMER_5364 or MetaCyc_GHSL_1396_MONOMER_5365 or MetaCyc_GHSL_1396_MONOMER_5366 or MetaCyc_GHSL_1396_MONOMER_5367 or MetaCyc_GHSL_1396_MONOMER_5368 or MetaCyc_GHSL_1396_MONOMER_5369 or MetaCyc_GHSL_1396_MONOMER_5370 or MetaCyc_GHSL_1396_MONOMER_5371 or MetaCyc_GHSL_1396_MONOMER_5372 or MetaCyc_GHSL_1396_MONOMER_5373 or MetaCyc_GHSL_1396_MONOMER_5374 or MetaCyc_GHSL_1396_MONOMER_5375 or MetaCyc_GHSL_1396_MONOMER_5376 or MetaCyc_GHSL_1396_MONOMER_5377 or MetaCyc_GHSL_1396_MONOMER_5378 or MetaCyc_GHSL_1396_MONOMER_5379 or MetaCyc_GHSL_1396_MONOMER_5380 or MetaCyc_GHSL_1396_MONOMER_5381 or MetaCyc_GHSL_1396_MONOMER_5382 or MetaCyc_GHSL_1396_MONOMER_5383 or MetaCyc_GHSL_1396_MONOMER_5384 or MetaCyc_GHSL_1396_MONOMER_5385 or MetaCyc_GHSL_1396_MONOMER_5386 or MetaCyc_GHSL_1396_MONOMER_5387 or MetaCyc_GHSL_1396_MONOMER_5388 or MetaCyc_GHSL_1396_MONOMER_5389 or MetaCyc_GHSL_1396_MONOMER_5390 or MetaCyc_GHSL_1396_MONOMER_5391 or MetaCyc_GHSL_1396_MONOMER_5392 or MetaCyc_GHSL_1396_MONOMER_5393 or MetaCyc_GHSL_1396_MONOMER_5394 or MetaCyc_GHSL_1396_MONOMER_5395 or MetaCyc_GHSL_1396_MONOMER_5396 or MetaCyc_GHSL_1396_MONOMER_5397 or MetaCyc_GHSL_1396_MONOMER_5398 or MetaCyc_GHSL_1396_MONOMER_5399 or MetaCyc_GHSL_1396_MONOMER_5400 or MetaCyc_GHSL_1396_MONOMER_5401 or MetaCyc_GHSL_1396_MONOMER_5402 or MetaCyc_GHSL_1396_MONOMER_5403